Pathway: Metabolic pathways - Oscillatoria nigro-viridis (part 4 of 7)
KEGG pathway oni01100
Organism: Oscillatoria nigro-viridis (Prokaryotes > Bacteria > Cyanobacteriota > Phormidium)
Derived from the reference map by orthology, which does not show that the pathway is active here.

Cobalamin biosynthesis, cobyrinate a,c-diamide => cobalamin (module M00122, partly present)
(6) New starting compound: Dimethylbenzimidazole <=> N1-(5-Phospho-alpha-D-ribosyl)-5,6-dimethylbenzimidazole. Reaction R04148. No gene is listed for this step.
(7) N1-(5-Phospho-alpha-D-ribosyl)-5,6-dimethylbenzimidazole <=> alpha-Ribazole. Reaction R04594. No gene is listed for this step.
(8) Adenosine-GDP-cobinamide + alpha-Ribazole <=> Cobamide coenzyme. Cobamide coenzyme + GMP <=> Adenosine-GDP-cobinamide + alpha-Ribazole (R05223, EC 2.7.8.26). Catalysed by adenosylcobinamide-GDP ribazoletransferase: Osc7112_3585.

Pimeloyl-ACP biosynthesis, BioC-BioH pathway, malonyl-ACP => pimeloyl-ACP (module M00572, partly present)
(1) Malonyl-[acyl-carrier protein] <=> Malonyl-[acp] methyl ester. Reaction R09543. No gene is listed for this step.
(2) Malonyl-[acp] methyl ester <=> 3-Ketoglutaryl-[acp] methyl ester. Malonyl-[acp] methyl ester + Malonyl-[acyl-carrier protein] <=> 3-Ketoglutaryl-[acp] methyl ester + CO2 + Acyl-carrier protein (R10115, EC 2.3.1.179). Catalysed by 3-oxoacyl-[acyl-carrier-protein] synthase II: Osc7112_1322, Osc7112_2221.
(3) 3-Ketoglutaryl-[acp] methyl ester <=> 3-Hydroxyglutaryl-[acp] methyl ester. 3-Ketoglutaryl-[acp] methyl ester + NADPH + H+ <=> 3-Hydroxyglutaryl-[acp] methyl ester + NADP+ (R10116, EC 1.1.1.100). Catalysed by 3-oxoacyl-[acyl-carrier protein] reductase: Osc7112_0450, Osc7112_5014.
(4) 3-Hydroxyglutaryl-[acp] methyl ester <=> Enoylglutaryl-[acp] methyl ester. 3-Hydroxyglutaryl-[acp] methyl ester <=> Enoylglutaryl-[acp] methyl ester + H2O (R10117, EC 4.2.1.59). Catalysed by 3-hydroxyacyl-[acyl-carrier-protein] dehydratase: Osc7112_4404.
(5) Enoylglutaryl-[acp] methyl ester <=> Glutaryl-[acp] methyl ester. Enoylglutaryl-[acp] methyl ester + NADPH + H+ <=> Glutaryl-[acp] methyl ester + NADP+ (R10118, EC 1.3.1.10). Catalysed by enoyl-[acyl-carrier protein] reductase I: Osc7112_5424.
(6) Glutaryl-[acp] methyl ester <=> 3-Ketopimeloyl-[acp] methyl ester. Glutaryl-[acp] methyl ester + Malonyl-[acyl-carrier protein] <=> 3-Ketopimeloyl-[acp] methyl ester + CO2 + Acyl-carrier protein (R10119, EC 2.3.1.179). Catalysed by 3-oxoacyl-[acyl-carrier-protein] synthase II: Osc7112_1322, Osc7112_2221.
(7) 3-Ketopimeloyl-[acp] methyl ester <=> 3-Hydroxypimeloyl-[acp] methyl ester. 3-Ketopimeloyl-[acp] methyl ester + NADPH + H+ <=> 3-Hydroxypimeloyl-[acp] methyl ester + NADP+ (R10120, EC 1.1.1.100). Catalysed by 3-oxoacyl-[acyl-carrier protein] reductase: Osc7112_0450, Osc7112_5014.
(8) 3-Hydroxypimeloyl-[acp] methyl ester <=> Enoylpimeloyl-[acp] methyl ester. 3-Hydroxypimeloyl-[acp] methyl ester <=> Enoylpimeloyl-[acp] methyl ester + H2O (R10121, EC 4.2.1.59). Catalysed by 3-hydroxyacyl-[acyl-carrier-protein] dehydratase: Osc7112_4404.
(9) Enoylpimeloyl-[acp] methyl ester <=> Pimeloyl-[acyl-carrier protein] methyl ester. Enoylpimeloyl-[acp] methyl ester + NADPH + H+ <=> Pimeloyl-[acyl-carrier protein] methyl ester + NADP+ (R10122, EC 1.3.1.10). Catalysed by enoyl-[acyl-carrier protein] reductase I: Osc7112_5424.
(10) Pimeloyl-[acyl-carrier protein] methyl ester <=> Pimeloyl-[acyl-carrier protein]. Reaction R09725. No gene is listed for this step.

Heme biosynthesis, bacteria, glutamyl-tRNA => coproporphyrin III => heme (module M00926, partly present)
(1) L-Glutamyl-tRNA(Glu) <=> (S)-4-Amino-5-oxopentanoate. Reaction R04109 (Osc7112_4213), as in step 2 of module M00121.
(2) (S)-4-Amino-5-oxopentanoate <=> 5-Aminolevulinate. Reaction R02272 (Osc7112_5197), as in step 3 of module M00121.
(3) 5-Aminolevulinate <=> Porphobilinogen. Reaction R00036 (Osc7112_2304), as in step 4 of module M00121.
(4) Porphobilinogen <=> Hydroxymethylbilane. Reaction R00084 (Osc7112_2743), as in step 5 of module M00121.
(5) Hydroxymethylbilane <=> Uroporphyrinogen III. Reaction R03165 (Osc7112_4371), as in step 6 of module M00121.
(6) Uroporphyrinogen III <=> Coproporphyrinogen III. Reaction R03197 (Osc7112_4562), as in step 7 of module M00121.
(7) Coproporphyrinogen III <=> Coproporphyrin III. Coproporphyrinogen III + 3 Oxygen <=> Coproporphyrin III + 3 Hydrogen peroxide (R04178, EC 1.3.3.15). Catalysed by protoporphyrinogen/coproporphyrinogen III oxidase: Osc7112_3477.
(8) Coproporphyrin III <=> Fe-coproporphyrin III. Fe-coproporphyrin III + 2 H+ <=> Coproporphyrin III + Fe2+ (R11329, EC 4.99.1.9). Catalysed by protoporphyrin/coproporphyrin ferrochelatase: Osc7112_1665, Osc7112_6122.
(9) Fe-coproporphyrin III <=> Heme. Reaction R11522. No gene is listed for this step.

De novo pyrimidine biosynthesis, glutamine (+ PRPP) => UMP (module M00051, partly present)
(1) L-Glutamine <=> Carbamoyl phosphate. Reaction R00575 (Osc7112_1107, Osc7112_2946), as in step 2 of module M00978.
(2) Carbamoyl phosphate <=> N-Carbamoyl-L-aspartate. Carbamoyl phosphate + L-Aspartate <=> Orthophosphate + N-Carbamoyl-L-aspartate (R01397, EC 2.1.3.2). Catalysed by aspartate carbamoyltransferase catalytic subunit: Osc7112_2027.
(3) N-Carbamoyl-L-aspartate <=> (S)-Dihydroorotate. (S)-Dihydroorotate + H2O <=> N-Carbamoyl-L-aspartate (R01993, EC 3.5.2.3). Catalysed by dihydroorotase: Osc7112_0724, Osc7112_0804.
(4) (S)-Dihydroorotate <=> Orotate. (S)-Dihydroorotate + Fumarate <=> Orotate + Succinate (R01867, EC 1.3.98.1). Catalysed by dihydroorotate dehydrogenase (fumarate): Osc7112_1448. Alternatively: (S)-Dihydroorotate + Quinone <=> Orotate + Hydroquinone (R01868, EC 1.3.5.2). Catalysed by dihydroorotate dehydrogenase: Osc7112_5948.
(5) Orotate + 5-Phospho-alpha-D-ribose 1-diphosphate <=> Orotidine 5'-phosphate. Orotidine 5'-phosphate + Diphosphate <=> Orotate + 5-Phospho-alpha-D-ribose 1-diphosphate (R01870, EC 2.4.2.10). Catalysed by orotate phosphoribosyltransferase: Osc7112_3050; uridine monophosphate synthetase: Osc7112_1655.
(6) Orotidine 5'-phosphate <=> UMP. Orotidine 5'-phosphate <=> UMP + CO2 (R00965, EC 4.1.1.23). Catalysed by orotidine-5'-phosphate decarboxylase: Osc7112_2674; uridine monophosphate synthetase: Osc7112_1655.

Shikimate pathway, phosphoenolpyruvate + erythrose-4P => chorismate (module M00022, partly present)
(1) Phosphoenolpyruvate + D-Erythrose 4-phosphate <=> 2-Dehydro-3-deoxy-D-arabino-heptonate 7-phosphate. Phosphoenolpyruvate + D-Erythrose 4-phosphate + H2O <=> 2-Dehydro-3-deoxy-D-arabino-heptonate 7-phosphate + Orthophosphate (R01826, EC 2.5.1.54). Catalysed by 3-deoxy-7-phosphoheptulonate synthase: Osc7112_0553.
(2) 2-Dehydro-3-deoxy-D-arabino-heptonate 7-phosphate <=> 3-Dehydroquinate. 2-Dehydro-3-deoxy-D-arabino-heptonate 7-phosphate <=> 3-Dehydroquinate + Orthophosphate (R03083, EC 4.2.3.4). Catalysed by 3-dehydroquinate synthase: Osc7112_1296.
(3) 3-Dehydroquinate <=> 3-Dehydroshikimate. 3-Dehydroquinate <=> 3-Dehydroshikimate + H2O (R03084, EC 4.2.1.10). Catalysed by 3-dehydroquinate dehydratase II: Osc7112_2376.
(4) 3-Dehydroshikimate <=> Shikimate. Reaction R02413. No gene is listed for this step.
(5) Shikimate <=> Shikimate 3-phosphate. ATP + Shikimate <=> ADP + Shikimate 3-phosphate (R02412, EC 2.7.1.71). Catalysed by shikimate kinase: Osc7112_4419.
(6) Shikimate 3-phosphate <=> 5-O-(1-Carboxyvinyl)-3-phosphoshikimate. Phosphoenolpyruvate + Shikimate 3-phosphate <=> Orthophosphate + 5-O-(1-Carboxyvinyl)-3-phosphoshikimate (R03460, EC 2.5.1.19). Catalysed by 3-phosphoshikimate 1-carboxyvinyltransferase: Osc7112_0085.
(7) 5-O-(1-Carboxyvinyl)-3-phosphoshikimate <=> Chorismate. 5-O-(1-Carboxyvinyl)-3-phosphoshikimate <=> Chorismate + Orthophosphate (R01714, EC 4.2.3.5). Catalysed by chorismate synthase: Osc7112_2248.

Ubiquinone biosynthesis, prokaryotes, chorismate (+ polyprenyl-PP) => ubiquinol (module M00117, partly present)
(1) Chorismate <=> 4-Hydroxybenzoate. 4-Hydroxybenzoate + Pyruvate <=> Chorismate (R01302, EC 4.1.3.40). Catalysed by chorismate lyase: Osc7112_4521.
(2) 4-Hydroxybenzoate + all-trans-Polyprenyl diphosphate <=> 4-Hydroxy-3-polyprenylbenzoate. all-trans-Polyprenyl diphosphate + 4-Hydroxybenzoate <=> 4-Hydroxy-3-polyprenylbenzoate + Diphosphate (R05000, EC 2.5.1.39). Catalysed by 4-hydroxybenzoate polyprenyltransferase: Osc7112_2120.
(3) 4-Hydroxy-3-polyprenylbenzoate <=> 2-Polyprenylphenol. 2-Polyprenylphenol + CO2 <=> 4-Hydroxy-3-polyprenylbenzoate (R04985, EC 4.1.1.98). Catalysed by 4-hydroxy-3-polyprenylbenzoate decarboxylase: Osc7112_3016; flavin prenyltransferase: Osc7112_4421.
(4) 2-Polyprenylphenol <=> 2-Polyprenyl-6-hydroxyphenol. Reaction R08768. No gene is listed for this step.
(5) 2-Polyprenyl-6-hydroxyphenol <=> 2-Polyprenyl-6-methoxyphenol. 2-Polyprenyl-6-hydroxyphenol + S-Adenosyl-L-methionine <=> 2-Polyprenyl-6-methoxyphenol + S-Adenosyl-L-homocysteine (R08769, EC 2.1.1.222). Catalysed by 2-polyprenyl-6-hydroxyphenyl methylase / 3-demethylubiquinone-9 3-methyltransferase: Osc7112_3696.
(6) 2-Polyprenyl-6-methoxyphenol <=> 2-Methoxy-6-all-trans-polyprenyl-1,4-benzoquinol. 2-Polyprenyl-6-methoxyphenol + Oxygen <=> 2-Methoxy-6-all-trans-polyprenyl-1,4-benzoquinol + H2O (R12658, EC 1.14.13.-). Catalysed by 2-octaprenyl-6-methoxyphenol hydroxylase: Osc7112_3319.
(7) 2-Methoxy-6-all-trans-polyprenyl-1,4-benzoquinol <=> 5-Methoxy-2-methyl-3-(all-trans-polyprenyl)benzene-1,4-diol. Reaction R09737. No gene is listed for this step.
(8) 5-Methoxy-2-methyl-3-(all-trans-polyprenyl)benzene-1,4-diol <=> 3-Demethylubiquinol. Reaction R12067. No gene is listed for this step.
(9) 3-Demethylubiquinol <=> Ubiquinol. S-Adenosyl-L-methionine + 3-Demethylubiquinol <=> S-Adenosyl-L-homocysteine + Ubiquinol (R12657, EC 2.1.1.64). Catalysed by 2-polyprenyl-6-hydroxyphenyl methylase / 3-demethylubiquinone-9 3-methyltransferase: Osc7112_3696.

Photorespiration (module M00532, partly present)
(1) D-Ribulose 1,5-bisphosphate <=> 2-Phosphoglycolate + 3-Phospho-D-glycerate. D-Ribulose 1,5-bisphosphate + Oxygen <=> 3-Phospho-D-glycerate + 2-Phosphoglycolate (R03140, EC 4.1.1.39). Catalysed by ribulose-bisphosphate carboxylase large chain: Osc7112_5803; ribulose-bisphosphate carboxylase small chain: Osc7112_5805.
(2) 2-Phosphoglycolate <=> Glycolate. 2-Phosphoglycolate + H2O <=> Glycolate + Orthophosphate (R01334, EC 3.1.3.18). Catalysed by phosphoglycolate phosphatase: Osc7112_0184, Osc7112_0984, Osc7112_3135, Osc7112_3380.
(3) Glycolate + Oxygen <=> Glyoxylate + Hydrogen peroxide (R00475, EC 1.1.3.15). Catalysed by glycolate dehydrogenase FAD-linked subunit: Osc7112_4701; glycolate dehydrogenase FAD-binding subunit: Osc7112_0656; glycolate dehydrogenase iron-sulfur subunit: Osc7112_0655.
(4) Hydrogen peroxide => Oxygen. 2 Hydrogen peroxide <=> Oxygen + 2 H2O (R00009, EC 1.11.1.6). Catalysed by catalase: Osc7112_5700.
(5) From the product of step 3: Glyoxylate + L-Glutamate <=> 2-Oxoglutarate + Glycine. Reaction R00372. No gene is listed for this step.
(6) Glycine <=> L-Serine. 5,10-Methylenetetrahydrofolate + Glycine + H2O <=> Tetrahydrofolate + L-Serine (R00945, EC 2.1.2.1). Catalysed by glycine hydroxymethyltransferase: Osc7112_2372.
(7) L-Serine + Glyoxylate <=> Hydroxypyruvate + Glycine. Reaction R00588. No gene is listed for this step.
(8) Hydroxypyruvate <=> D-Glycerate. Reaction R01388 or R01392. No gene is listed for this step.
(9) D-Glycerate <=> 3-Phospho-D-glycerate. ATP + D-Glycerate <=> ADP + 3-Phospho-D-glycerate (R01514, EC 2.7.1.31). Catalysed by D-glycerate 3-kinase: Osc7112_1510.
(10) From the product of step 7: Glycine <=> Ammonia. Reaction R01221 (Osc7112_1433, Osc7112_6179, Osc7112_1436, Osc7112_1434), as in step 4 of module M00621.

Thiamine biosynthesis, prokaryotes, AIR (+ DXP/glycine) => TMP/TPP (module M00895, partly present)
(1) Sulfur-carrier protein <=> Adenylyl-[sulfur-carrier protein]. Reaction R07459. No gene is listed for this step.
(2) Adenylyl-[sulfur-carrier protein] <=> Thiocarboxy-[sulfur-carrier protein]. Reaction R07461. No gene is listed for this step.
(3) New starting compound: Glycine <=> Iminoglycine. Glycine + Oxygen <=> Iminoglycine + Hydrogen peroxide (R07463, EC 1.4.3.19). Catalysed by glycine oxidase: Osc7112_3493.
(4) 1-Deoxy-D-xylulose 5-phosphate + Iminoglycine + Thiocarboxy-[sulfur-carrier protein] <=> 2-[(2R,5Z)-2-Carboxy-4-methylthiazol-5(2H)-ylidene]ethyl phosphate. 1-Deoxy-D-xylulose 5-phosphate + Iminoglycine + Thiocarboxy-[sulfur-carrier protein] <=> 2-[(2R,5Z)-2-Carboxy-4-methylthiazol-5(2H)-ylidene]ethyl phosphate + Sulfur-carrier protein + 2 H2O (R10247, EC 2.8.1.10). Catalysed by thiazole synthase: Osc7112_3473.
(5) 2-[(2R,5Z)-2-Carboxy-4-methylthiazol-5(2H)-ylidene]ethyl phosphate <=> 2-(2-Carboxy-4-methylthiazol-5-yl)ethyl phosphate. Reaction R09977. No gene is listed for this step.
(6) New starting compound: Aminoimidazole ribotide <=> 4-Amino-2-methyl-5-(phosphooxymethyl)pyrimidine. Aminoimidazole ribotide + S-Adenosyl-L-methionine <=> 4-Amino-2-methyl-5-(phosphooxymethyl)pyrimidine + 5'-Deoxyadenosine + L-Methionine + Formate + CO (R03472, EC 4.1.99.17). Catalysed by phosphomethylpyrimidine synthase: Osc7112_3044.
(7) 4-Amino-2-methyl-5-(phosphooxymethyl)pyrimidine <=> 4-Amino-5-hydroxymethyl-2-methylpyrimidine diphosphate. ATP + 4-Amino-2-methyl-5-(phosphooxymethyl)pyrimidine <=> ADP + 4-Amino-5-hydroxymethyl-2-methylpyrimidine diphosphate (R04509, EC 2.7.4.7). Catalysed by hydroxymethylpyrimidine/phosphomethylpyrimidine kinase: Osc7112_5618.
(8) 4-Amino-5-hydroxymethyl-2-methylpyrimidine diphosphate + 2-(2-Carboxy-4-methylthiazol-5-yl)ethyl phosphate <=> Thiamin monophosphate. 4-Amino-5-hydroxymethyl-2-methylpyrimidine diphosphate + 2-(2-Carboxy-4-methylthiazol-5-yl)ethyl phosphate <=> Thiamin monophosphate + Diphosphate + CO2 (R10712, EC 2.5.1.3). Catalysed by thiamine-phosphate pyrophosphorylase: Osc7112_3234.
(9) Thiamin monophosphate <=> Thiamin diphosphate. ATP + Thiamin monophosphate <=> ADP + Thiamin diphosphate (R00617, EC 2.7.4.16). Catalysed by thiamine-monophosphate kinase: Osc7112_1369.

Pantothenate biosynthesis, valine/L-aspartate => pantothenate (module M00119, partly present)
(1) L-Valine <=> 3-Methyl-2-oxobutanoic acid. Reaction R01214 (Osc7112_3912), as in step 5 of module M00019.
(2) 3-Methyl-2-oxobutanoic acid <=> 2-Dehydropantoate. 5,10-Methylenetetrahydrofolate + 3-Methyl-2-oxobutanoic acid + H2O <=> Tetrahydrofolate + 2-Dehydropantoate (R01226, EC 2.1.2.11). Catalysed by 3-methyl-2-oxobutanoate hydroxymethyltransferase: Osc7112_5797.
(3) 2-Dehydropantoate <=> (R)-Pantoate. (R)-Pantoate + NADP+ <=> 2-Dehydropantoate + NADPH + H+ (R02472, EC 1.1.1.169). Catalysed by 2-dehydropantoate 2-reductase: Osc7112_5495.
(4) New starting compound: L-Aspartate <=> beta-Alanine. L-Aspartate <=> beta-Alanine + CO2 (R00489, EC 4.1.1.15). Catalysed by glutamate decarboxylase: Osc7112_5182.
(5) (R)-Pantoate + beta-Alanine <=> Pantothenate. ATP + (R)-Pantoate + beta-Alanine <=> AMP + Diphosphate + Pantothenate (R02473, EC 6.3.2.1). Catalysed by pantoate ligase / CMP/dCMP kinase: Osc7112_2235.

Trehalose biosynthesis, D-glucose-1P => trehalose (module M00565, partly present)
(1) D-Glucose 1-phosphate <=> ADP-glucose. Reaction R00948 (Osc7112_2498), as in step 3 of module M00854.
(2) ADP-glucose <=> Amylose. Reaction R02421 (Osc7112_0915, Osc7112_2756), as in step 4 of module M00854.
(3) Amylose <=> Starch. Reaction R02110 (Osc7112_4138, Osc7112_1170), as in step 5 of module M00854.
(4) Starch <=> Maltodextrin. Reaction R11261. No gene is listed for this step.
(5) Maltodextrin <=> 1-alpha-D-[(1->4)-alpha-D-Glucosyl](n-1)-alpha-D-glucopyranoside (R01824, EC 5.4.99.15). Catalysed by (1->4)-alpha-D-glucan 1-alpha-D-glucosylmutase: Osc7112_0931.
(6) 1-alpha-D-[(1->4)-alpha-D-Glucosyl](n-1)-alpha-D-glucopyranoside <=> alpha,alpha-Trehalose. 1-alpha-D-[(1->4)-alpha-D-Glucosyl](n-1)-alpha-D-glucopyranoside + H2O <=> alpha,alpha-Trehalose + Maltodextrin (R11256, EC 3.2.1.141). Catalysed by maltooligosyltrehalose trehalohydrolase: Osc7112_0930.

Pyrimidine deoxyribonucleotide biosynthesis, UDP => dTTP (module M00938, partly present)
(1) UDP <=> dUDP. Reaction R02018. No gene is listed for this step.
(2) dUDP <=> dUTP. ATP + dUDP <=> ADP + dUTP (R02331, EC 2.7.4.6). Catalysed by nucleoside-diphosphate kinase: Osc7112_0809.
(3) dUTP <=> dUMP. dUTP + H2O <=> dUMP + Diphosphate (R02100, EC 3.6.1.23). Catalysed by dUTP diphosphatase: Osc7112_5224.
(4) dUMP <=> dTMP. 5,10-Methylenetetrahydrofolate + dUMP + NADPH + H+ <=> Tetrahydrofolate + dTMP + NADP+ (R06613, EC 2.1.1.148). Catalysed by thymidylate synthase (FAD): Osc7112_5223.
(5) dTMP <=> dTDP. ATP + dTMP <=> ADP + dTDP (R02094, EC 2.7.4.9). Catalysed by dTMP kinase: Osc7112_0686.
(6) dTDP <=> dTTP. ATP + dTDP <=> ADP + dTTP (R02093, EC 2.7.4.6). Catalysed by nucleoside-diphosphate kinase: Osc7112_0809.

Deoxyribonucleotide biosynthesis, ADP/GDP/CDP/UDP => dATP/dGTP/dCTP/dUTP (module M00053, partly present)
(1) ADP <=> dADP. Reaction R02017. No gene is listed for this step.
(2) dADP <=> dATP. ATP + dADP <=> ADP + dATP (R01137, EC 2.7.4.6). Catalysed by nucleoside-diphosphate kinase: Osc7112_0809.
(3) New starting compound: GDP <=> dGDP. Reaction R02019. No gene is listed for this step.
(4) dGDP <=> dGTP. ATP + dGDP <=> ADP + dGTP (R01857, EC 2.7.4.6). Catalysed by nucleoside-diphosphate kinase: Osc7112_0809.
(5) New starting compound: CDP <=> dCDP. Reaction R02024. No gene is listed for this step.
(6) dCDP <=> dCTP. ATP + dCDP <=> ADP + dCTP (R02326, EC 2.7.4.6). Catalysed by nucleoside-diphosphate kinase: Osc7112_0809.
(7) New starting compound: UDP <=> dUDP. Reaction R02018. No gene is listed for this step.
(8) dUDP <=> dUTP. Reaction R02331 (Osc7112_0809), as in step 2 of module M00938.

Adenine ribonucleotide degradation, AMP => Urate (module M00958, partly present)
(1) AMP <=> IMP. Reaction R00181. No gene is listed for this step.
(2) IMP <=> Inosine. IMP + H2O <=> Inosine + Orthophosphate (R01126, EC 3.1.3.5). Catalysed by 5'/3'-nucleotidase: Osc7112_3442, Osc7112_6083.
(3) From the substrate of step 1: AMP <=> Adenosine. AMP + H2O <=> Adenosine + Orthophosphate (R00183, EC 3.1.3.5). Catalysed by 5'/3'-nucleotidase: Osc7112_3442, Osc7112_6083.
(4) Adenosine <=> Inosine. Adenosine + H2O <=> Inosine + Ammonia (R01560, EC 3.5.4.4). Catalysed by adenosine deaminase: Osc7112_4920; purine-nucleoside/S-methyl-5'-thioadenosine phosphorylase / adenosine deaminase: Osc7112_3002.
(5) Inosine <=> Hypoxanthine. Inosine + Orthophosphate <=> Hypoxanthine + alpha-D-Ribose 1-phosphate (R01863, EC 2.4.2.1). Catalysed by purine-nucleoside/S-methyl-5'-thioadenosine phosphorylase / adenosine deaminase: Osc7112_3002.
(6) Hypoxanthine <=> Xanthine. Reaction R01768 or R01769. No gene is listed for this step.
(7) Xanthine <=> Urate. Reaction R02103 or R02107. No gene is listed for this step.

Phenylalanine biosynthesis, chorismate => phenylpyruvate => phenylalanine (module M00024, partly present)
(1) Chorismate <=> Prephenate (R01715, EC 5.4.99.5). Catalysed by chorismate mutase: Osc7112_3933.
(2) Prephenate <=> Phenylpyruvate. Prephenate <=> Phenylpyruvate + H2O + CO2 (R01373, EC 4.2.1.51). Catalysed by prephenate dehydratase: Osc7112_0059.
(3) Phenylpyruvate <=> L-Phenylalanine. L-Phenylalanine + 2-Oxoglutarate <=> Phenylpyruvate + L-Glutamate (R00694, EC 2.6.1.1, 2.6.1.9). Catalysed by aspartate aminotransferase: Osc7112_1685; histidinol-phosphate aminotransferase: Osc7112_0594, Osc7112_2503.

GABA (gamma-Aminobutyrate) shunt (module M00027, partly present)
(1) L-Glutamate <=> 4-Aminobutanoate. L-Glutamate <=> 4-Aminobutanoate + CO2 (R00261, EC 4.1.1.15). Catalysed by glutamate decarboxylase: Osc7112_5182.
(2) 4-Aminobutanoate <=> Succinate semialdehyde. Reaction R01648 or R10178. No gene is listed for this step.
(3) Succinate semialdehyde <=> Succinate. Succinate semialdehyde + NAD+ + H2O <=> Succinate + NADH + H+ (R00713, EC 1.2.1.16). Catalysed by succinate-semialdehyde dehydrogenase / glutarate-semialdehyde dehydrogenase: Osc7112_0129. Alternatively: Succinate semialdehyde + NADP+ + H2O <=> Succinate + NADPH + H+ (R00714, EC 1.2.1.16, 1.2.1.79). Catalysed by succinate-semialdehyde dehydrogenase / glutarate-semialdehyde dehydrogenase: Osc7112_0129.

Methionine degradation (module M00035, partly present)
(1) L-Methionine <=> S-Adenosyl-L-methionine. Reaction R00177 (Osc7112_2210), as in step 1 of module M00034.
(2) S-Adenosyl-L-methionine <=> S-Adenosyl-L-homocysteine. S-Adenosyl-L-methionine + DNA cytosine <=> S-Adenosyl-L-homocysteine + 5-Methylcytosine in DNA (R04858, EC 2.1.1.37). Catalysed by DNA (cytosine-5)-methyltransferase 1: Osc7112_1405, Osc7112_1781, Osc7112_3048, Osc7112_3072, Osc7112_3140, Osc7112_3395, Osc7112_4408, Osc7112_5427.
(3) S-Adenosyl-L-homocysteine <=> L-Homocysteine. S-Adenosyl-L-homocysteine + H2O <=> Adenosine + L-Homocysteine (R00192, EC 3.13.2.1). Catalysed by adenosylhomocysteinase: Osc7112_4385.
(4) L-Serine + L-Homocysteine <=> L-Cystathionine. Reaction R01290. No gene is listed for this step.

ADP-LDmanHep biosynthesis, sedoheptulose-7P => ADP-LDmanHep (module M00064, partly present)
(1) Sedoheptulose 7-phosphate <=> D-glycero-beta-D-manno-Heptose 7-phosphate. Reaction R05645. No gene is listed for this step.
(2) D-glycero-beta-D-manno-Heptose 7-phosphate <=> D-glycero-beta-D-manno-Heptose 1,7-bisphosphate. ATP + D-glycero-beta-D-manno-Heptose 7-phosphate <=> ADP + D-glycero-beta-D-manno-Heptose 1,7-bisphosphate (R05646, EC 2.7.1.167). Catalysed by D-glycero-beta-D-manno-heptose-7-phosphate kinase: Osc7112_4554.
(3) D-glycero-beta-D-manno-Heptose 1,7-bisphosphate <=> D-glycero-beta-D-manno-Heptose 1-phosphate. D-glycero-beta-D-manno-Heptose 1,7-bisphosphate + H2O <=> D-glycero-beta-D-manno-Heptose 1-phosphate + Orthophosphate (R05647, EC 3.1.3.82). Catalysed by D-glycero-D-manno-heptose 1,7-bisphosphate phosphatase: Osc7112_4778.
(4) D-glycero-beta-D-manno-Heptose 1-phosphate <=> ADP-D-glycero-beta-D-manno-heptose. ATP + D-glycero-beta-D-manno-Heptose 1-phosphate <=> Diphosphate + ADP-D-glycero-beta-D-manno-heptose (R05644, EC 2.7.7.70). Catalysed by D-glycero-beta-D-manno-heptose 1-phosphate adenylyltransferase: Osc7112_4135.
(5) ADP-D-glycero-beta-D-manno-heptose <=> ADP-L-glycero-beta-D-manno-heptose. Reaction R05176. No gene is listed for this step.

C1-unit interconversion, prokaryotes (module M00140, partly present)
(1) Tetrahydrofolate <=> 5,10-Methylenetetrahydrofolate. Reaction R00945 (Osc7112_2372), as in step 6 of module M00532.
(2) 5,10-Methylenetetrahydrofolate <=> 5,10-Methenyltetrahydrofolate. 5,10-Methylenetetrahydrofolate + NADP+ <=> 5,10-Methenyltetrahydrofolate + NADPH (R01220, EC 1.5.1.5). Catalysed by methylenetetrahydrofolate dehydrogenase (NADP+) / methenyltetrahydrofolate cyclohydrolase: Osc7112_5298.
(3) 5,10-Methenyltetrahydrofolate <=> 10-Formyltetrahydrofolate. 5,10-Methenyltetrahydrofolate + H2O <=> 10-Formyltetrahydrofolate + H+ (R01655, EC 3.5.4.9). Catalysed by methylenetetrahydrofolate dehydrogenase (NADP+) / methenyltetrahydrofolate cyclohydrolase: Osc7112_5298.
(4) 10-Formyltetrahydrofolate <=> Tetrahydrofolate. Reaction R00943. No gene is listed for this step.

Isoleucine biosynthesis, pyruvate => 2-oxobutanoate (module M00535, partly present)
(1) Pyruvate <=> (R)-2-Methylmalate. Reaction R07399. No gene is listed for this step.
(2) (R)-2-Methylmalate <=> 2-Methylmaleate. (R)-2-Methylmalate <=> 2-Methylmaleate + H2O (R03896, EC 4.2.1.35). Catalysed by 3-isopropylmalate/(R)-2-methylmalate dehydratase large subunit: Osc7112_3405; 3-isopropylmalate/(R)-2-methylmalate dehydratase small subunit: Osc7112_5295.
(3) 2-Methylmaleate <=> D-erythro-3-Methylmalate. 2-Methylmaleate + H2O <=> D-erythro-3-Methylmalate (R03898, EC 4.2.1.35). Catalysed by 3-isopropylmalate/(R)-2-methylmalate dehydratase large subunit: Osc7112_3405; 3-isopropylmalate/(R)-2-methylmalate dehydratase small subunit: Osc7112_5295.
(4) D-erythro-3-Methylmalate <=> 2-Oxobutanoate. 2-Oxobutanoate + CO2 + NADH + H+ <=> D-erythro-3-Methylmalate + NAD+ (R00994, EC 1.1.1.85). Catalysed by 3-isopropylmalate dehydrogenase: Osc7112_1654.

Thiamine salvage pathway, HMP/HET => TMP (module M00899, partly present)
(1) 5-(2-Hydroxyethyl)-4-methylthiazole <=> 4-Methyl-5-(2-phosphooxyethyl)thiazole. Reaction R04448. No gene is listed for this step.
(2) New starting compound: 4-Amino-5-hydroxymethyl-2-methylpyrimidine <=> 4-Amino-2-methyl-5-(phosphooxymethyl)pyrimidine. ATP + 4-Amino-5-hydroxymethyl-2-methylpyrimidine <=> ADP + 4-Amino-2-methyl-5-(phosphooxymethyl)pyrimidine (R03471, EC 2.7.1.49). Catalysed by hydroxymethylpyrimidine/phosphomethylpyrimidine kinase: Osc7112_5618.
(3) 4-Amino-2-methyl-5-(phosphooxymethyl)pyrimidine <=> 4-Amino-5-hydroxymethyl-2-methylpyrimidine diphosphate. Reaction R04509 (Osc7112_5618), as in step 7 of module M00895.
(4) 4-Amino-5-hydroxymethyl-2-methylpyrimidine diphosphate + 4-Methyl-5-(2-phosphooxyethyl)thiazole <=> Thiamin monophosphate. 4-Amino-5-hydroxymethyl-2-methylpyrimidine diphosphate + 4-Methyl-5-(2-phosphooxyethyl)thiazole <=> Diphosphate + Thiamin monophosphate (R03223, EC 2.5.1.3). Catalysed by thiamine-phosphate pyrophosphorylase: Osc7112_3234.

GABA biosynthesis, eukaryotes, putrescine => GABA (module M00135, partly present)
(1) Putrescine <=> N-Acetylputrescine. Reaction R01156. No gene is listed for this step.
(2) N-Acetylputrescine <=> N4-Acetylaminobutanal. N-Acetylputrescine + H2O + Oxygen <=> N4-Acetylaminobutanal + Ammonia + Hydrogen peroxide (R04025, EC 1.4.3.4). Catalysed by monoamine oxidase: Osc7112_1775.
(3) N4-Acetylaminobutanal <=> 4-Acetamidobutanoate. N4-Acetylaminobutanal + NAD+ + H2O <=> 4-Acetamidobutanoate + NADH + H+ (R05050, EC 1.2.1.3). Catalysed by aldehyde dehydrogenase (NAD+): Osc7112_5448.
(4) 4-Acetamidobutanoate <=> 4-Aminobutanoate. Reaction R01987. No gene is listed for this step.

Acylglycerol degradation (module M00098, partly present)
(1) Triacylglycerol <=> 1,2-Diacyl-sn-glycerol. Triacylglycerol + H2O <=> 1,2-Diacyl-sn-glycerol + Fatty acid (R02250, EC 3.1.1.3). Catalysed by triacylglycerol lipase: Osc7112_0143, Osc7112_0144.
(2) 1,2-Diacyl-sn-glycerol <=> 1-Acylglycerol. 1,2-Diacyl-sn-glycerol + H2O <=> 1-Acylglycerol + Fatty acid (R02687, EC 3.1.1.3). Catalysed by triacylglycerol lipase: Osc7112_0143, Osc7112_0144.
(3) 1-Acylglycerol <=> Glycerol. Reaction R01351. No gene is listed for this step.

Triacylglycerol biosynthesis (module M00089, partly present)
(1) sn-Glycerol 3-phosphate <=> 1-Acyl-sn-glycerol 3-phosphate. Reaction R00851. No gene is listed for this step.
(2) 1-Acyl-sn-glycerol 3-phosphate <=> Phosphatidate. Phosphatidate + CoA <=> 1-Acyl-sn-glycerol 3-phosphate + Acyl-CoA (R02241, EC 2.3.1.51). Catalysed by 1-acyl-sn-glycerol-3-phosphate acyltransferase: Osc7112_1348.
(3) Phosphatidate <=> 1,2-Diacyl-sn-glycerol. Reaction R02239. No gene is listed for this step.
(4) 1,2-Diacyl-sn-glycerol <=> Triacylglycerol. Triacylglycerol + CoA <=> 1,2-Diacyl-sn-glycerol + Acyl-CoA (R02251, EC 2.3.1.20). Catalysed by diacylglycerol/phytol O-acyltransferase: Osc7112_0503.

Guanine ribonucleotide degradation, GMP => Urate (module M00959, partly present)
(1) GMP <=> Guanosine. GMP + H2O <=> Guanosine + Orthophosphate (R01227, EC 3.1.3.5). Catalysed by 5'/3'-nucleotidase: Osc7112_3442, Osc7112_6083.
(2) Guanosine <=> Guanine. Guanosine + Orthophosphate <=> Guanine + alpha-D-Ribose 1-phosphate (R02147, EC 2.4.2.1). Catalysed by purine-nucleoside/S-methyl-5'-thioadenosine phosphorylase / adenosine deaminase: Osc7112_3002.
(3) Guanine <=> Xanthine. Reaction R01676. No gene is listed for this step.
(4) Xanthine <=> Urate. Reaction R02103 or R02107. No gene is listed for this step.

UDP-Xyl/L-Ara biosynthesis, UDP-Glc => UDP-Xyl => UDP-L-Ala (module M00997, partly present)
(1) UDP-glucose <=> UDP-glucuronate. UDP-glucose + H2O + 2 NAD+ <=> UDP-glucuronate + 2 NADH + 2 H+ (R00286, EC 1.1.1.22). Catalysed by UDPglucose 6-dehydrogenase: Osc7112_2788.
(2) UDP-glucuronate <=> UDP-D-xylose. UDP-glucuronate <=> UDP-D-xylose + CO2 (R01384, EC 4.1.1.35). Catalysed by UDP-glucuronate decarboxylase: Osc7112_2787.
(3) UDP-D-xylose <=> UDP-L-arabinose. Reaction R01473. No gene is listed for this step.

Further reactions
* 3-Oxopropanoate <=> 3-Hydroxypropanoate. 3-Hydroxypropanoate + NADP+ <=> 3-Oxopropanoate + NADPH + H+ (R09289, EC 1.1.1.-). Catalysed by 3-hydroxy acid dehydrogenase / malonic semialdehyde reductase: Osc7112_4046.
* Acetaldehyde <=> Acetyl-CoA. Acetaldehyde + CoA + NAD+ <=> Acetyl-CoA + NADH + H+ (R00228, EC 1.2.1.10). Catalysed by acetaldehyde dehydrogenase / alcohol dehydrogenase: Osc7112_5389.
* Pyruvate <=> Phosphoenolpyruvate. ATP + Pyruvate + H2O <=> AMP + Phosphoenolpyruvate + Orthophosphate (R00199, EC 2.7.9.2). Catalysed by pyruvate, water dikinase: Osc7112_2488, Osc7112_4473, Osc7112_5653.
* 2-Oxoglutarate <=> L-Glutamate. L-Glutamate + NADP+ + H2O <=> 2-Oxoglutarate + Ammonia + NADPH + H+ (R00248, EC 1.4.1.13, 1.4.1.4). Catalysed by glutamate dehydrogenase (NADP+): Osc7112_1667; glutamate synthase (NADPH) small chain: Osc7112_4664.
* trans-Anhydromevalonate 5-phosphate <=> Isopentenyl phosphate. trans-Anhydromevalonate 5-phosphate <=> Isopentenyl phosphate + CO2 (R12895, EC 4.1.1.126). Catalysed by flavin prenyltransferase: Osc7112_4421.
* (5S,6S)-6-Amino-5-hydroxycyclohexa-1,3-diene-1-carboxylate <=> (1R,6S)-6-Amino-5-oxocyclohex-2-ene-1-carboxylate (R09707, EC 5.3.3.17). Catalysed by trans-2,3-dihydro-3-hydroxyanthranilate isomerase: Osc7112_5848.
* Dolichyl phosphate D-mannose + [Protein]-L-serine <=> (Man)1 (Ser/Thr)1. Dolichyl phosphate D-mannose + [Protein]-L-serine <=> Dolichyl phosphate + G13027 (R07620, EC 2.4.1.109). Catalysed by dolichyl-phosphate-mannose-protein mannosyltransferase: Osc7112_2923.
* 5-Oxopentanoate <=> Glutarate. 5-Oxopentanoate + NAD+ + H2O <=> Glutarate + NADH + H+ (R02401, EC 1.2.1.20). Catalysed by succinate-semialdehyde dehydrogenase / glutarate-semialdehyde dehydrogenase: Osc7112_0129.
* UDP-N-acetyl-alpha-D-glucosamine <=> UDP-3-O-(3-hydroxytetradecanoyl)-N-acetylglucosamine. (3R)-3-Hydroxytetradecanoyl-[acyl-carrier protein] + UDP-N-acetyl-alpha-D-glucosamine <=> Acyl-carrier protein + UDP-3-O-(3-hydroxytetradecanoyl)-N-acetylglucosamine (R04567, EC 2.3.1.129). Catalysed by UDP-N-acetylglucosamine acyltransferase: Osc7112_4405.
* UDP-3-O-(3-hydroxytetradecanoyl)-N-acetylglucosamine <=> UDP-3-O-(3-hydroxytetradecanoyl)-D-glucosamine. UDP-3-O-(3-hydroxytetradecanoyl)-N-acetylglucosamine + H2O <=> UDP-3-O-(3-hydroxytetradecanoyl)-D-glucosamine + Acetate (R04587, EC 3.5.1.108). Catalysed by UDP-3-O-[3-hydroxymyristoyl] N-acetylglucosamine deacetylase: Osc7112_4403.
* UDP-3-O-(3-hydroxytetradecanoyl)-D-glucosamine <=> UDP-2,3-bis(3-hydroxytetradecanoyl)glucosamine. UDP-3-O-(3-hydroxytetradecanoyl)-D-glucosamine + (3R)-3-Hydroxytetradecanoyl-[acyl-carrier protein] <=> UDP-2,3-bis(3-hydroxytetradecanoyl)glucosamine + Acyl-carrier protein (R04550, EC 2.3.1.191). Catalysed by UDP-3-O-[3-hydroxymyristoyl] glucosamine N-acyltransferase: Osc7112_5343.
